One subsystem of AGORA2 Salmonella enterica subsp enterica serovar Agona str 41 E 09, a genome-scale metabolic model of Salmonella enterica subsp enterica serovar Agona str 41 E 09, version 2.01: 18 reactions and 9 genes.

1. Hydrolysis of L-alanyl-L-aspartate, EC 3.4.11.23
   L-alanyl-L-aspartate + Water <=> L-alanine + L-aspartate  (cytosol)
   Genes: (SA41_RS23140 or WP_001018214.1) or SA41_RS24060 or SA41_RS22085 or SA41_RS18150 or SA41_RS18805 or (WP_000133541.1 or SA41_RS14125) or (SA41_RS18805 or SA41_RS16290)
   MetaNetX MNXR63966

2. Hydrolysis of L-alanyl-L-glutamine, EC 3.4.11.23
   L-alanyl-L-glutamine + Water <=> L-alanine + L-glutamine  (cytosol)
   Genes: (SA41_RS23140 or WP_001018214.1) or SA41_RS24060 or SA41_RS22085 or SA41_RS18150 or SA41_RS18805 or (WP_000133541.1 or SA41_RS14125) or (SA41_RS18805 or SA41_RS16290)
   MetaNetX MNXR63967

3. Hydrolysis of L-alanyl-L-glutamate, EC 3.4.11.23
   L-alanyl-L-glutamate + Water <=> L-alanine + L-glutamate  (cytosol)
   Genes: (WP_001018214.1 or SA41_RS23140) or SA41_RS24060 or SA41_RS22085 or SA41_RS18150 or SA41_RS18805 or (WP_000133541.1 or SA41_RS14125) or (SA41_RS18805 or SA41_RS16290)
   MetaNetX MNXR46338

4. Hydrolysis of L-alanylglycine, EC 3.4.11.23
   L-alanylglycine + Water <=> L-alanine + Glycine  (cytosol)
   Genes: (WP_001018214.1 or SA41_RS23140) or SA41_RS24060 or SA41_RS22085 or SA41_RS18150 or SA41_RS18805 or (WP_000133541.1 or SA41_RS14125) or (SA41_RS18805 or SA41_RS16290)
   MetaNetX MNXR63968

5. Hydrolysis of L-alanyl-L-histidine, EC 3.4.11.23
   L-alanyl-L-histidine + Water <=> L-alanine + L-histidine  (cytosol)
   Genes: (SA41_RS23140 or WP_001018214.1) or SA41_RS24060 or SA41_RS22085 or SA41_RS18150 or SA41_RS18805 or (WP_000133541.1 or SA41_RS14125) or (SA41_RS18805 or SA41_RS16290)
   MetaNetX MNXR63969

6. Hydrolysis of L-alanyl-L-leucine, EC 3.4.11.23
   L-alanyl-L-leucine + Water <=> L-alanine + L-leucine  (cytosol)
   Genes: (WP_001018214.1 or SA41_RS23140) or SA41_RS24060 or SA41_RS22085 or SA41_RS18150 or SA41_RS18805 or (SA41_RS14125 or WP_000133541.1) or (SA41_RS18805 or SA41_RS16290)
   MetaNetX MNXR14387

7. Hydrolysis of L-alanyl-L-threonine, EC 3.4.11.23
   L-alanyl-L-threonine + Water <=> L-alanine + L-threonine  (cytosol)
   Genes: (SA41_RS23140 or WP_001018214.1) or SA41_RS24060 or SA41_RS22085 or SA41_RS18150 or SA41_RS18805 or (WP_000133541.1 or SA41_RS14125) or (SA41_RS16290 or SA41_RS18805)
   MetaNetX MNXR80879

8. Hydrolysis of L-methionyl-L-alanine, EC 3.4.11.23
   Water + L-methionyl-L-alanine <=> L-alanine + L-methionine  (cytosol)
   Genes: (SA41_RS23140 or WP_001018214.1) or SA41_RS24060 or SA41_RS22085 or SA41_RS18150 or SA41_RS18805 or (SA41_RS14125 or WP_000133541.1) or (SA41_RS16290 or SA41_RS18805)
   MetaNetX MNXR80876

9. Hydrolysis of Glycyl-L-methionine, EC 3.4.11.23
   Glycyl-L-methionine + Water <=> Glycine + L-methionine  (cytosol)
   Genes: (SA41_RS23140 or WP_001018214.1) or SA41_RS24060 or SA41_RS22085 or SA41_RS18150 or SA41_RS18805 or (SA41_RS14125 or WP_000133541.1) or (SA41_RS16290 or SA41_RS18805)
   MetaNetX MNXR63965

10. Hydrolysis of Glycyl-L-asparagine, EC 3.4.11.23
   Glycyl-L-asparagine + Water <=> L-asparagine + Glycine  (cytosol)
   Genes: (WP_001018214.1 or SA41_RS23140) or SA41_RS24060 or SA41_RS22085 or SA41_RS18150 or SA41_RS18805 or (WP_000133541.1 or SA41_RS14125) or (SA41_RS18805 or SA41_RS16290)
   MetaNetX MNXR63971

11. Hydrolysis of Glycyl-L-aspartate, EC 3.4.11.23
   Glycyl-L-aspartate + Water <=> L-aspartate + Glycine  (cytosol)
   Genes: (SA41_RS23140 or WP_001018214.1) or SA41_RS24060 or SA41_RS22085 or SA41_RS18150 or SA41_RS18805 or (SA41_RS14125 or WP_000133541.1) or (SA41_RS18805 or SA41_RS16290)
   MetaNetX MNXR63975

12. Hydrolysis of Glycyl-L-glutamine, EC 3.4.11.23
   Glycyl-L-glutamine + Water <=> L-glutamine + Glycine  (cytosol)
   Genes: (WP_001018214.1 or SA41_RS23140) or SA41_RS24060 or SA41_RS22085 or SA41_RS18150 or SA41_RS18805 or (WP_000133541.1 or SA41_RS14125) or (SA41_RS18805 or SA41_RS16290)
   MetaNetX MNXR63972

13. Hydrolysis of Glycyl-L-glutamate, EC 3.4.11.23
   Glycyl-L-glutamate + Water <=> L-glutamate + Glycine  (cytosol)
   Genes: (SA41_RS23140 or WP_001018214.1) or SA41_RS24060 or SA41_RS22085 or SA41_RS18150 or SA41_RS18805 or (SA41_RS14125 or WP_000133541.1) or (SA41_RS16290 or SA41_RS18805)
   MetaNetX MNXR63973

14. Hydrolysis of Glycylleucine, EC 3.4.11.2
   Glycylleucine + Water <=> Glycine + L-leucine  (cytosol)
   Genes: (WP_001018214.1 or SA41_RS23140) or SA41_RS24060 or SA41_RS22085 or SA41_RS18150 or SA41_RS18805 or (SA41_RS14125 or WP_000133541.1) or (SA41_RS18805 or SA41_RS16290)
   MetaNetX MNXR100349

15. Hydrolysis of Glycylphenylalanine, EC 3.4.11.2
   Glycylphenylalanine + Water <=> Glycine + L-phenylalanine  (cytosol)
   Genes: (WP_001018214.1 or SA41_RS23140) or SA41_RS24060 or SA41_RS22085 or SA41_RS18150 or SA41_RS18805 or (WP_000133541.1 or SA41_RS14125) or (SA41_RS16290 or SA41_RS18805)
   MetaNetX MNXR100357

16. Hydrolysis of Prolylglycine, EC 3.4.13.18
   Glycylproline + Water <=> Glycine + L-proline  (cytosol)
   Genes: (SA41_RS23140 or WP_001018214.1) or SA41_RS24060 or SA41_RS22085 or SA41_RS18150 or SA41_RS18805 or (SA41_RS14125 or WP_000133541.1) or (SA41_RS18805 or SA41_RS16290)
   MetaNetX MNXR100360

17. Hydrolysis of Glycyl-L-tyrosine, EC 3.4.11.23
   Glycyl-L-tyrosine + Water <=> Glycine + L-tyrosine  (cytosol)
   Genes: (SA41_RS23140 or WP_001018214.1) or SA41_RS24060 or SA41_RS22085 or SA41_RS18150 or SA41_RS18805 or (SA41_RS14125 or WP_000133541.1) or (SA41_RS18805 or SA41_RS16290)
   MetaNetX MNXR29607

18. Gly-Cys aminopeptidase
   Gly-Cys + Water => L-cysteine + Glycine  (cytosol)
   Genes: (SA41_RS23140 or WP_001018214.1) or SA41_RS24060 or SA41_RS22085 or SA41_RS18150 or SA41_RS18805 or (SA41_RS14125 or WP_000133541.1) or (SA41_RS16290 or SA41_RS18805)
   MetaNetX MNXR29604

Genes: SA41_RS23140, WP_001018214.1, SA41_RS24060, SA41_RS22085, SA41_RS18150, SA41_RS18805, WP_000133541.1, SA41_RS14125, SA41_RS16290

Subsystem: Peptide metabolism